# Metabolic pathways - Aminobacter sp. MSH1 (part 2 of 9)
KEGG pathway amih01100
Organism: Aminobacter sp. MSH1 (Prokaryotes > Bacteria > Alphaproteobacteria > Aminobacter)
Projected from a reference pathway through KEGG orthologs, so not all of it need apply to this organism.

Methionine biosynthesis, aspartate => homoserine => methionine (module M00017, complete in this genome)
(3) L-Aspartate 4-semialdehyde <=> L-Homoserine. L-Homoserine + NAD+ <=> L-Aspartate 4-semialdehyde + NADH + H+ (R01773, EC 1.1.1.3). Catalysed by homoserine dehydrogenase: hom (CO731_03686). Alternatively: L-Homoserine + NADP+ <=> L-Aspartate 4-semialdehyde + NADPH + H+ (R01775, EC 1.1.1.3). Catalysed by homoserine dehydrogenase: hom.
(4) L-Homoserine <=> O-Succinyl-L-homoserine. Succinyl-CoA + L-Homoserine <=> CoA + O-Succinyl-L-homoserine (R01777, EC 2.3.1.46). Catalysed by homoserine O-acetyltransferase/O-succinyltransferase: metX (CO731_01659); homoserine O-succinyltransferase/O-acetyltransferase: metA (CO731_01720).
(5) O-Succinyl-L-homoserine <=> L-Cystathionine. O-Succinyl-L-homoserine + L-Cysteine <=> L-Cystathionine + Succinate (R03260, EC 2.5.1.48). Catalysed by cystathionine gamma-synthase: metB (CO731_05591).
(6) From the product of step 3: L-Homoserine <=> O-Phospho-L-homoserine. ATP + L-Homoserine <=> ADP + O-Phospho-L-homoserine (R01771, EC 2.7.1.39). Catalysed by homoserine kinase type II: thrB (CO731_04551).
(7) O-Phospho-L-homoserine <=> L-Cystathionine. Reaction R13363. No gene is listed for this step.
(8) L-Cystathionine <=> L-Homocysteine. L-Cystathionine + H2O <=> L-Homocysteine + Ammonia + Pyruvate (R01286, EC 4.4.1.13). Catalysed by cysteine-S-conjugate beta-lyase: metC_2 (CO731_02632), metC_3 (CO731_04150).
(9) L-Homocysteine <=> L-Methionine. 5-Methyltetrahydrofolate + L-Homocysteine <=> Tetrahydrofolate + L-Methionine (R00946, EC 2.1.1.13). Catalysed by 5-methyltetrahydrofolate--homocysteine methyltransferase: metH_1 (CO731_02122), acsE (CO731_02982), yitJ_2 (CO731_03002).

Gluconeogenesis, oxaloacetate => fructose-6P (module M00003, complete in this genome)
(1) Oxaloacetate <=> Phosphoenolpyruvate. ATP + Oxaloacetate <=> ADP + Phosphoenolpyruvate + CO2 (R00341, EC 4.1.1.49). Catalysed by phosphoenolpyruvate carboxykinase (ATP): pckA (CO731_00902).
(2) Phosphoenolpyruvate <=> 2-Phospho-D-glycerate. Reaction R00658 (eno_1, eno_2), as in step 9 of module M00001.
(3) 2-Phospho-D-glycerate <=> 3-Phospho-D-glycerate. Reaction R01518 (gpmA_1, gpmA_2), as in step 8 of module M00001.
(4) 3-Phospho-D-glycerate <=> 3-Phospho-D-glyceroyl phosphate. Reaction R01512 (pgk), as in step 7 of module M00001.
(5) 3-Phospho-D-glyceroyl phosphate <=> D-Glyceraldehyde 3-phosphate. Reaction R01061 (gap), as in step 6 of module M00001.
(6) D-Glyceraldehyde 3-phosphate <=> Glycerone phosphate. Reaction R01015 (tpiA), as in step 5 of module M00001.
(7) Glycerone phosphate + D-Glyceraldehyde 3-phosphate <=> D-Fructose 1,6-bisphosphate. Reaction R01068 (CO731_01471), as in step 4 of module M00001.
(8) D-Fructose 1,6-bisphosphate <=> D-Fructose 6-phosphate. D-Fructose 1,6-bisphosphate + H2O <=> D-Fructose 6-phosphate + Orthophosphate (R00762, EC 3.1.3.11). Catalysed by fructose-1,6-bisphosphatase II / sedoheptulose-1,7-bisphosphatase: glpX (CO731_03685).

Benzoate degradation, benzoate => catechol / methylbenzoate => methylcatechol (module M00551, complete in this genome)
(1) Benzoate <=> (1R,6S)-1,6-Dihydroxycyclohexa-2,4-diene-1-carboxylate. Benzoate + NADH + H+ + Oxygen <=> (1R,6S)-1,6-Dihydroxycyclohexa-2,4-diene-1-carboxylate + NAD+ (R05621, EC 1.14.12.10). Catalysed by benzoate/toluate 1,2-dioxygenase subunit alpha: cbdA (CO731_00669); benzoate/toluate 1,2-dioxygenase subunit beta: cbdB (CO731_00668); benzoate/toluate 1,2-dioxygenase reductase component: benC (CO731_00667).
(2) (1R,6S)-1,6-Dihydroxycyclohexa-2,4-diene-1-carboxylate <=> Catechol. (1R,6S)-1,6-Dihydroxycyclohexa-2,4-diene-1-carboxylate + NAD+ <=> Catechol + NADH + CO2 + H+ (R00813, EC 1.3.1.25). Catalysed by dihydroxycyclohexadiene carboxylate dehydrogenase: ydaD (CO731_00666).
(3) New starting compound: Toluate <=> cis-1,2-Dihydroxy-4-methylcyclohexa-3,5-diene-1-carboxylate. Toluate + Oxygen + NADH + H+ <=> cis-1,2-Dihydroxy-4-methylcyclohexa-3,5-diene-1-carboxylate + NAD+ (R05290, EC 1.14.12.-). Catalysed by benzoate/toluate 1,2-dioxygenase subunit alpha: cbdA; benzoate/toluate 1,2-dioxygenase subunit beta: cbdB; benzoate/toluate 1,2-dioxygenase reductase component: benC.
(4) cis-1,2-Dihydroxy-4-methylcyclohexa-3,5-diene-1-carboxylate <=> 4-Methylcatechol. cis-1,2-Dihydroxy-4-methylcyclohexa-3,5-diene-1-carboxylate + NAD+ <=> 4-Methylcatechol + CO2 + NADH + H+ (R05292, EC 1.3.1.67). Catalysed by dihydroxycyclohexadiene carboxylate dehydrogenase: ydaD.
(5) New starting compound: o-Toluate <=> 1,2-Dihydroxy-6-methylcyclohexa-3,5-dienecarboxylate. o-Toluate + Oxygen + NADH + H+ <=> 1,2-Dihydroxy-6-methylcyclohexa-3,5-dienecarboxylate + NAD+ (R05428, EC 1.14.12.-). Catalysed by benzoate/toluate 1,2-dioxygenase subunit alpha: cbdA; benzoate/toluate 1,2-dioxygenase subunit beta: cbdB; benzoate/toluate 1,2-dioxygenase reductase component: benC.
(6) 1,2-Dihydroxy-6-methylcyclohexa-3,5-dienecarboxylate <=> 2,3-Dihydroxytoluene. 1,2-Dihydroxy-6-methylcyclohexa-3,5-dienecarboxylate + NAD+ <=> 2,3-Dihydroxytoluene + NADH + CO2 + H+ (R05314, EC 1.3.1.68). Catalysed by dihydroxycyclohexadiene carboxylate dehydrogenase: ydaD.
(7) New starting compound: m-Methylbenzoate <=> 1,6-Dihydroxy-5-methylcyclohexa-2,4-dienecarboxylate. m-Methylbenzoate + NADH + Oxygen + H+ <=> 1,6-Dihydroxy-5-methylcyclohexa-2,4-dienecarboxylate + NAD+ (R05665, EC 1.14.12.-). Catalysed by benzoate/toluate 1,2-dioxygenase subunit alpha: cbdA; benzoate/toluate 1,2-dioxygenase subunit beta: cbdB; benzoate/toluate 1,2-dioxygenase reductase component: benC.
(8) 1,6-Dihydroxy-5-methylcyclohexa-2,4-dienecarboxylate <=> 2,3-Dihydroxytoluene. 1,6-Dihydroxy-5-methylcyclohexa-2,4-dienecarboxylate + NAD+ <=> 2,3-Dihydroxytoluene + CO2 + NADH + H+ (R05309, EC 1.3.1.-). Catalysed by dihydroxycyclohexadiene carboxylate dehydrogenase: ydaD.

Shikimate pathway, phosphoenolpyruvate + erythrose-4P => chorismate (module M00022, complete in this genome)
(1) Phosphoenolpyruvate + D-Erythrose 4-phosphate <=> 2-Dehydro-3-deoxy-D-arabino-heptonate 7-phosphate. Phosphoenolpyruvate + D-Erythrose 4-phosphate + H2O <=> 2-Dehydro-3-deoxy-D-arabino-heptonate 7-phosphate + Orthophosphate (R01826, EC 2.5.1.54). Catalysed by 3-deoxy-7-phosphoheptulonate synthase: aroH (CO731_03261).
(2) 2-Dehydro-3-deoxy-D-arabino-heptonate 7-phosphate <=> 3-Dehydroquinate. 2-Dehydro-3-deoxy-D-arabino-heptonate 7-phosphate <=> 3-Dehydroquinate + Orthophosphate (R03083, EC 4.2.3.4). Catalysed by 3-dehydroquinate synthase: aroB (CO731_01697).
(3) 3-Dehydroquinate <=> 3-Dehydroshikimate. 3-Dehydroquinate <=> 3-Dehydroshikimate + H2O (R03084, EC 4.2.1.10). Catalysed by 3-dehydroquinate dehydratase II: aroQ_1 (CO731_03782), aroQ_2 (CO731_05314).
(4) 3-Dehydroshikimate <=> Shikimate. Shikimate + NADP+ <=> 3-Dehydroshikimate + NADPH + H+ (R02413, EC 1.1.1.25). Catalysed by shikimate dehydrogenase: aroE (CO731_00927).
(5) Shikimate <=> Shikimate 3-phosphate. ATP + Shikimate <=> ADP + Shikimate 3-phosphate (R02412, EC 2.7.1.71). Catalysed by shikimate kinase: aroK (CO731_01696).
(6) Shikimate 3-phosphate <=> 5-O-(1-Carboxyvinyl)-3-phosphoshikimate. Phosphoenolpyruvate + Shikimate 3-phosphate <=> Orthophosphate + 5-O-(1-Carboxyvinyl)-3-phosphoshikimate (R03460, EC 2.5.1.19). Catalysed by 3-phosphoshikimate 1-carboxyvinyltransferase: aroA (CO731_00769).
(7) 5-O-(1-Carboxyvinyl)-3-phosphoshikimate <=> Chorismate. 5-O-(1-Carboxyvinyl)-3-phosphoshikimate <=> Chorismate + Orthophosphate (R01714, EC 4.2.3.5). Catalysed by chorismate synthase: aroC (CO731_04578).

Glyoxylate cycle (module M00012, complete in this genome)
(1) Acetyl-CoA + Oxaloacetate <=> Citrate. Reaction R00351 (gltA_1, citA), as in step 1 of module M00009.
(2) Citrate <=> cis-Aconitate. Reaction R01325 (acnA_1, acnA_2), as in step 2 of module M00009.
(3) cis-Aconitate <=> Isocitrate. Reaction R01900 (acnA_1, acnA_2), as in step 2 of module M00009.
(4) Isocitrate <=> Glyoxylate. Isocitrate <=> Succinate + Glyoxylate (R00479, EC 4.1.3.1). Catalysed by isocitrate/methylisocitrate lyase: CO731_01951, icl (CO731_04791).
(5) Acetyl-CoA + Glyoxylate <=> (S)-Malate. (S)-Malate + CoA <=> Acetyl-CoA + H2O + Glyoxylate (R00472, EC 2.3.3.9). Catalysed by malate synthase: glcB_1 (CO731_00046), glcB_3 (CO731_00631), glcB_4 (CO731_05399). Alternatively: L-Malyl-CoA <=> Acetyl-CoA + Glyoxylate (R00473, EC 4.1.3.24). Catalysed by malyl-CoA/(S)-citramalyl-CoA lyase: mcl1 (CO731_05425). Then: L-Malyl-CoA + H2O <=> (S)-Malate + CoA (R10612). No gene is listed for this reaction.
(6) (S)-Malate <=> Oxaloacetate. Reaction R00342 (mdh_2), as in step 10 of module M00009.

NAD biosynthesis, aspartate => quinolinate => NAD (module M00115, complete in this genome)
(1) L-Aspartate <=> Iminoaspartate. L-Aspartate + Oxygen <=> Iminoaspartate + Hydrogen peroxide (R00481, EC 1.4.3.16). Catalysed by L-aspartate oxidase: nadB (CO731_03901). Alternatively: L-Aspartate + NAD+ <=> Iminoaspartate + NADH + H+ (R07410, EC 1.4.1.21, 1.4.1.29). Catalysed by aspartate dehydrogenase: nadX (CO731_02616); iminosuccinate reductase: CO731_00753. Alternatively: L-Aspartate + NADP+ <=> Iminoaspartate + NADPH + H+ (R07407, EC 1.4.1.21). Catalysed by aspartate dehydrogenase: nadX.
(2) Iminoaspartate <=> Quinolinate. Quinolinate + 2 H2O + Orthophosphate <=> Iminoaspartate + Glycerone phosphate (R04292, EC 2.5.1.72). Catalysed by quinolinate synthase: nadA (CO731_03900).
(3) Quinolinate <=> Nicotinate D-ribonucleotide. Nicotinate D-ribonucleotide + Diphosphate + CO2 <=> Quinolinate + 5-Phospho-alpha-D-ribose 1-diphosphate (R03348, EC 2.4.2.19). Catalysed by nicotinate-nucleotide pyrophosphorylase (carboxylating): nadC (CO731_03902).
(4) Nicotinate D-ribonucleotide <=> Deamino-NAD+. ATP + Nicotinate D-ribonucleotide <=> Diphosphate + Deamino-NAD+ (R03005, EC 2.7.7.18). Catalysed by nicotinate-nucleotide adenylyltransferase: nadD (CO731_01274).
(5) Deamino-NAD+ <=> NAD+. ATP + Deamino-NAD+ + Ammonia <=> AMP + Diphosphate + NAD+ (R00189, EC 6.3.1.5). Catalysed by NAD+ synthase: nadE_1 (CO731_03271), nadE_2 (CO731_04038).

UDP-MurNAc biosynthesis, Fru-6P => UDP-MurNAc (module M00995, complete in this genome)
(1) D-Fructose 6-phosphate <=> D-Glucosamine 6-phosphate. L-Glutamine + D-Fructose 6-phosphate <=> L-Glutamate + D-Glucosamine 6-phosphate (R00768, EC 2.6.1.16). Catalysed by glutamine---fructose-6-phosphate transaminase (isomerizing): glmS_1 (CO731_00471), nodM (CO731_03451).
(2) D-Glucosamine 6-phosphate <=> alpha-D-Glucosamine 1-phosphate. alpha-D-Glucosamine 1-phosphate <=> D-Glucosamine 6-phosphate (R02060, EC 5.4.2.10). Catalysed by phosphoglucosamine mutase: glmM (CO731_01349).
(3) alpha-D-Glucosamine 1-phosphate <=> N-Acetyl-alpha-D-glucosamine 1-phosphate. Acetyl-CoA + alpha-D-Glucosamine 1-phosphate <=> CoA + N-Acetyl-alpha-D-glucosamine 1-phosphate (R05332, EC 2.3.1.157). Catalysed by bifunctional UDP-N-acetylglucosamine pyrophosphorylase / glucosamine-1-phosphate N-acetyltransferase: glmU (CO731_03450).
(4) N-Acetyl-alpha-D-glucosamine 1-phosphate <=> UDP-N-acetyl-alpha-D-glucosamine. UTP + N-Acetyl-alpha-D-glucosamine 1-phosphate <=> Diphosphate + UDP-N-acetyl-alpha-D-glucosamine (R00416, EC 2.7.7.23). Catalysed by bifunctional UDP-N-acetylglucosamine pyrophosphorylase / glucosamine-1-phosphate N-acetyltransferase: glmU.
(5) UDP-N-acetyl-alpha-D-glucosamine <=> UDP-N-acetyl-3-(1-carboxyvinyl)-D-glucosamine. Phosphoenolpyruvate + UDP-N-acetyl-alpha-D-glucosamine <=> UDP-N-acetyl-3-(1-carboxyvinyl)-D-glucosamine + Orthophosphate (R00660, EC 2.5.1.7). Catalysed by UDP-N-acetylglucosamine 1-carboxyvinyltransferase: murA (CO731_04913).
(6) UDP-N-acetyl-3-(1-carboxyvinyl)-D-glucosamine <=> UDP-N-acetylmuramate. UDP-N-acetylmuramate + NAD+ <=> UDP-N-acetyl-3-(1-carboxyvinyl)-D-glucosamine + NADH + H+ (R03191, EC 1.3.1.98). Catalysed by UDP-N-acetylmuramate dehydrogenase: murB (CO731_02792). Alternatively: UDP-N-acetylmuramate + NADP+ <=> UDP-N-acetyl-3-(1-carboxyvinyl)-D-glucosamine + NADPH + H+ (R03192, EC 1.3.1.98). Catalysed by UDP-N-acetylmuramate dehydrogenase: murB.

Tryptophan biosynthesis, chorismate => tryptophan (module M00023, complete in this genome)
(1) Chorismate <=> Anthranilate. Chorismate + Ammonia <=> Anthranilate + Pyruvate + H2O (R00985, EC 4.1.3.27). Catalysed by anthranilate synthase: trpE (CO731_02346). Alternatively: Chorismate + L-Glutamine <=> Anthranilate + Pyruvate + L-Glutamate (R00986, EC 4.1.3.27). Catalysed by anthranilate synthase: trpE.
(2) Anthranilate <=> N-(5-Phospho-D-ribosyl)anthranilate. N-(5-Phospho-D-ribosyl)anthranilate + Diphosphate <=> Anthranilate + 5-Phospho-alpha-D-ribose 1-diphosphate (R01073, EC 2.4.2.18). Catalysed by anthranilate phosphoribosyltransferase: trpD (CO731_03364).
(3) N-(5-Phospho-D-ribosyl)anthranilate <=> 1-(2-Carboxyphenylamino)-1-deoxy-D-ribulose 5-phosphate (R03509, EC 5.3.1.24). Catalysed by phosphoribosylanthranilate isomerase: trpF (CO731_00885).
(4) 1-(2-Carboxyphenylamino)-1-deoxy-D-ribulose 5-phosphate <=> Indoleglycerol phosphate. 1-(2-Carboxyphenylamino)-1-deoxy-D-ribulose 5-phosphate <=> Indoleglycerol phosphate + CO2 + H2O (R03508, EC 4.1.1.48). Catalysed by indole-3-glycerol phosphate synthase: trpC (CO731_03363).
(5) Indoleglycerol phosphate <=> L-Tryptophan. L-Serine + Indoleglycerol phosphate <=> L-Tryptophan + D-Glyceraldehyde 3-phosphate + H2O (R02722, EC 4.2.1.20). Catalysed by tryptophan synthase alpha chain: trpA (CO731_00887); tryptophan synthase beta chain: trpB (CO731_00886).

Ornithine biosynthesis, glutamate => ornithine (module M00028, complete in this genome)
(1) L-Glutamate <=> N-Acetyl-L-glutamate. Acetyl-CoA + L-Glutamate <=> CoA + N-Acetyl-L-glutamate (R00259, EC 2.3.1.1). Catalysed by glutamate N-acetyltransferase / amino-acid N-acetyltransferase: argJ (CO731_01885).
(2) N-Acetyl-L-glutamate <=> N-Acetyl-L-glutamate 5-phosphate. ATP + N-Acetyl-L-glutamate <=> ADP + N-Acetyl-L-glutamate 5-phosphate (R02649, EC 2.7.2.8). Catalysed by acetylglutamate kinase: argB (CO731_05209).
(3) N-Acetyl-L-glutamate 5-phosphate <=> N-Acetyl-L-glutamate 5-semialdehyde. N-Acetyl-L-glutamate 5-semialdehyde + Orthophosphate + NADP+ <=> N-Acetyl-L-glutamate 5-phosphate + NADPH + H+ (R03443, EC 1.2.1.38). Catalysed by N-acetyl-gamma-glutamyl-phosphate reductase: argC (CO731_03936).
(4) N-Acetyl-L-glutamate 5-semialdehyde <=> N-Acetylornithine. N-Acetylornithine + 2-Oxoglutarate <=> N-Acetyl-L-glutamate 5-semialdehyde + L-Glutamate (R02283, EC 2.6.1.11). Catalysed by acetylornithine/N-succinyldiaminopimelate aminotransferase: argD.
(5) N-Acetylornithine <=> L-Ornithine. N-Acetylornithine + H2O <=> Acetate + L-Ornithine (R00669, EC 3.5.1.16). Catalysed by acetylornithine deacetylase: argE (CO731_05320). Alternatively: N-Acetylornithine + L-Glutamate <=> L-Ornithine + N-Acetyl-L-glutamate (R02282, EC 2.3.1.35). Catalysed by glutamate N-acetyltransferase / amino-acid N-acetyltransferase: argJ.

Pyrimidine degradation, uracil => beta-alanine, thymine => 3-aminoisobutanoate (module M00046, complete in this genome)
(1) Uracil <=> 5,6-Dihydrouracil. 5,6-Dihydrouracil + NAD+ <=> Uracil + NADH + H+ (R00977, EC 1.3.1.1). Catalysed by dihydropyrimidine dehydrogenase (NAD+) subunit PreT: preT (CO731_02730); dihydropyrimidine dehydrogenase (NAD+) subunit PreA: preA (CO731_02731).
(2) 5,6-Dihydrouracil <=> 3-Ureidopropionate. 5,6-Dihydrouracil + H2O <=> 3-Ureidopropionate (R02269, EC 3.5.2.2). Catalysed by dihydropyrimidinase: dht (CO731_02739).
(3) 3-Ureidopropionate <=> beta-Alanine. 3-Ureidopropionate + H2O <=> beta-Alanine + CO2 + Ammonia (R00905, EC 3.5.1.6). Catalysed by beta-ureidopropionase / N-carbamoyl-L-amino-acid hydrolase: amaB_1 (CO731_02738), amaB_2 (CO731_05545).
(4) New starting compound: Thymine <=> (R)-5,6-Dihydrothymine. (R)-5,6-Dihydrothymine + NAD+ <=> Thymine + NADH + H+ (R11026, EC 1.3.1.1). Catalysed by dihydropyrimidine dehydrogenase (NAD+) subunit PreT: preT; dihydropyrimidine dehydrogenase (NAD+) subunit PreA: preA.
(5) (R)-5,6-Dihydrothymine <=> (R)-3-Ureidoisobutyrate. (R)-5,6-Dihydrothymine + H2O <=> (R)-3-Ureidoisobutyrate (R03055, EC 3.5.2.2). Catalysed by dihydropyrimidinase: dht.
(6) (R)-3-Ureidoisobutyrate <=> (R)-3-Amino-2-methylpropanoate. (R)-3-Ureidoisobutyrate + H2O <=> (R)-3-Amino-2-methylpropanoate + CO2 + Ammonia (R04666, EC 3.5.1.6). Catalysed by beta-ureidopropionase / N-carbamoyl-L-amino-acid hydrolase: amaB_1, amaB_2.

Adenine ribonucleotide degradation, AMP => Urate (module M00958, complete in this genome)
(1) AMP <=> IMP. Reaction R00181. No gene is listed for this step.
(2) IMP <=> Inosine. IMP + H2O <=> Inosine + Orthophosphate (R01126, EC 3.1.3.5). Catalysed by 5'/3'-nucleotidase: surE (CO731_03747); 5'-nucleotidase / UDP-sugar diphosphatase: yfkN_1 (CO731_02151).
(3) From the substrate of step 1: AMP <=> Adenosine. AMP + H2O <=> Adenosine + Orthophosphate (R00183, EC 3.1.3.5). Catalysed by 5'/3'-nucleotidase: surE; 5'-nucleotidase / UDP-sugar diphosphatase: yfkN_1.
(4) Adenosine <=> Inosine. Adenosine + H2O <=> Inosine + Ammonia (R01560, EC 3.5.4.4). Catalysed by adenosine deaminase: CO731_00128; purine-nucleoside/S-methyl-5'-thioadenosine phosphorylase / adenosine deaminase: yfiH (CO731_02427).
(5) Inosine <=> Hypoxanthine. Inosine + Orthophosphate <=> Hypoxanthine + alpha-D-Ribose 1-phosphate (R01863, EC 2.4.2.1). Catalysed by purine-nucleoside phosphorylase: xapA (CO731_00134); purine-nucleoside phosphorylase: deoD (CO731_03640); purine-nucleoside/S-methyl-5'-thioadenosine phosphorylase / adenosine deaminase: yfiH.
(6) Hypoxanthine <=> Xanthine. Hypoxanthine + NAD+ + H2O <=> Xanthine + NADH + H+ (R01768, EC 1.17.1.4). Catalysed by xanthine dehydrogenase small subunit: pucE (CO731_02032); xanthine dehydrogenase large subunit: xdhA (CO731_02033).
(7) Xanthine <=> Urate. Xanthine + NAD+ + H2O <=> Urate + NADH + H+ (R02103, EC 1.17.1.4). Catalysed by xanthine dehydrogenase small subunit: pucE; xanthine dehydrogenase large subunit: xdhA.

Guanine ribonucleotide biosynthesis, IMP => GDP,GTP (module M00050, complete in this genome)
(1) IMP <=> Xanthosine 5'-phosphate. IMP + NAD+ + H2O <=> Xanthosine 5'-phosphate + NADH + H+ (R01130, EC 1.1.1.205). Catalysed by IMP dehydrogenase: guaB (CO731_03990).
(2) Xanthosine 5'-phosphate <=> GMP. ATP + Xanthosine 5'-phosphate + Ammonia <=> AMP + Diphosphate + GMP (R01230, EC 6.3.5.2). Catalysed by GMP synthase (glutamine-hydrolysing): CO731_01142, guaA_1 (CO731_04725). Alternatively: ATP + Xanthosine 5'-phosphate + L-Glutamine + H2O <=> AMP + Diphosphate + GMP + L-Glutamate (R01231, EC 6.3.5.2). Catalysed by GMP synthase (glutamine-hydrolysing): CO731_01142, guaA_1.
(3) GMP <=> GDP. ATP + GMP <=> ADP + GDP (R00332, EC 2.7.4.8). Catalysed by guanylate kinase: gmk (CO731_04203).
(4) GDP <=> GTP. ATP + GDP <=> ADP + GTP (R00330, EC 2.7.4.6). Catalysed by nucleoside-diphosphate kinase: ndk (CO731_04180).

Pyrimidine ribonucleotide biosynthesis, UMP => UDP/UTP,CDP/CTP (module M00052, complete in this genome)
(1) UMP <=> UDP. ATP + UMP <=> ADP + UDP (R00158, EC 2.7.4.22). Catalysed by uridylate kinase: pyrH (CO731_03346).
(2) UDP <=> UTP. ATP + UDP <=> ADP + UTP (R00156, EC 2.7.4.6). Catalysed by nucleoside-diphosphate kinase: ndk.
(3) UTP <=> CTP. ATP + UTP + Ammonia <=> ADP + Orthophosphate + CTP (R00571, EC 6.3.4.2). Catalysed by CTP synthase: pyrG (CO731_03369). Alternatively: ATP + UTP + L-Glutamine + H2O <=> ADP + Orthophosphate + CTP + L-Glutamate (R00573, EC 6.3.4.2). Catalysed by CTP synthase: pyrG.
(4) CTP <=> CDP. ATP + CDP <=> ADP + CTP (R00570, EC 2.7.4.6). Catalysed by nucleoside-diphosphate kinase: ndk.

Histidine degradation, histidine => N-formiminoglutamate => glutamate (module M00045, complete in this genome)
(1) L-Histidine <=> Urocanate. L-Histidine <=> Urocanate + Ammonia (R01168, EC 4.3.1.3). Catalysed by histidine ammonia-lyase: hutH (CO731_04077).
(2) Urocanate <=> 4-Imidazolone-5-propanoate. 4-Imidazolone-5-propanoate <=> Urocanate + H2O (R02914, EC 4.2.1.49). Catalysed by urocanate hydratase: hutU (CO731_04075).
(3) 4-Imidazolone-5-propanoate <=> N-Formimino-L-glutamate. 4-Imidazolone-5-propanoate + H2O <=> N-Formimino-L-glutamate (R02288, EC 3.5.2.7). Catalysed by imidazolonepropionase: hutI (CO731_04078).
(4) N-Formimino-L-glutamate <=> N-Formyl-L-glutamate. N-Formimino-L-glutamate + H2O <=> N-Formyl-L-glutamate + Ammonia (R02286, EC 3.5.3.13). Catalysed by formimidoylglutamate deiminase: atzA_4 (CO731_04079).
(5) N-Formyl-L-glutamate <=> L-Glutamate. N-Formyl-L-glutamate + H2O <=> Formate + L-Glutamate (R00525, EC 3.5.1.68). Catalysed by N-formylglutamate deformylase: CO731_04076, CO731_05334.

Coenzyme A biosynthesis, pantothenate => CoA (module M00120, complete in this genome)
(1) Pantothenate <=> D-4'-Phosphopantothenate. ATP + Pantothenate <=> ADP + D-4'-Phosphopantothenate (R03018, EC 2.7.1.33). Catalysed by type I pantothenate kinase: coaA_2 (CO731_00906).
(2) D-4'-Phosphopantothenate <=> (R)-4'-Phosphopantothenoyl-L-cysteine. CTP + D-4'-Phosphopantothenate + L-Cysteine <=> CMP + Diphosphate + (R)-4'-Phosphopantothenoyl-L-cysteine (R04231, EC 6.3.2.5). Catalysed by phosphopantothenoylcysteine decarboxylase / phosphopantothenate---cysteine ligase: coaBC (CO731_00123).
(3) (R)-4'-Phosphopantothenoyl-L-cysteine <=> Pantetheine 4'-phosphate. (R)-4'-Phosphopantothenoyl-L-cysteine <=> Pantetheine 4'-phosphate + CO2 (R03269, EC 4.1.1.36). Catalysed by phosphopantothenoylcysteine decarboxylase / phosphopantothenate---cysteine ligase: coaBC.
(4) Pantetheine 4'-phosphate <=> Dephospho-CoA. ATP + Pantetheine 4'-phosphate <=> Diphosphate + Dephospho-CoA (R03035, EC 2.7.7.3). Catalysed by pantetheine-phosphate adenylyltransferase: coaD (CO731_03425).
(5) Dephospho-CoA <=> CoA. ATP + Dephospho-CoA <=> ADP + CoA (R00130, EC 2.7.1.24). Catalysed by dephospho-CoA kinase: coaE (CO731_00926).

Biotin biosynthesis, pimeloyl-ACP/CoA => biotin (module M00123, complete in this genome)
(1) Pimeloyl-[acyl-carrier protein] <=> 8-Amino-7-oxononanoate. Pimeloyl-[acyl-carrier protein] + L-Alanine <=> 8-Amino-7-oxononanoate + Acyl-carrier protein + CO2 (R10124, EC 2.3.1.47). Catalysed by 8-amino-7-oxononanoate synthase: bioF (CO731_03904).
(2) New starting compound: Pimeloyl-CoA <=> 8-Amino-7-oxononanoate. Pimeloyl-CoA + L-Alanine <=> 8-Amino-7-oxononanoate + CoA + CO2 (R03210, EC 2.3.1.47). Catalysed by 8-amino-7-oxononanoate synthase: bioF.
(3) 8-Amino-7-oxononanoate <=> 7,8-Diaminononanoate. S-Adenosyl-L-methionine + 8-Amino-7-oxononanoate <=> S-Adenosyl-4-methylthio-2-oxobutanoate + 7,8-Diaminononanoate (R03231, EC 2.6.1.62). Catalysed by adenosylmethionine---8-amino-7-oxononanoate aminotransferase: bioA (CO731_03906).
(4) 7,8-Diaminononanoate <=> Dethiobiotin. ATP + 7,8-Diaminononanoate + CO2 <=> ADP + Orthophosphate + Dethiobiotin (R03182, EC 6.3.3.3). Catalysed by dethiobiotin synthetase: bioD (CO731_03905).
(5) Dethiobiotin <=> Biotin. Dethiobiotin + Sulfur donor + 2 S-Adenosyl-L-methionine + 2 e- + 2 H+ <=> Biotin + 2 L-Methionine + 2 5'-Deoxyadenosine (R01078, EC 2.8.1.6). Catalysed by biotin synthase: bioB (CO731_03903).

Galactonate degradation, De Ley-Doudoroff pathway, galactonate => glycerate-3P (module M00552, complete in this genome)
(1) D-Galactonate <=> 2-Dehydro-3-deoxy-D-galactonate. D-Galactonate <=> 2-Dehydro-3-deoxy-D-galactonate + H2O (R03033, EC 4.2.1.6). Catalysed by galactonate dehydratase: dgoD_1 (CO731_02480), dgoD_2 (CO731_05357).
(2) 2-Dehydro-3-deoxy-D-galactonate <=> 2-Dehydro-3-deoxy-6-phospho-D-galactonate. ATP + 2-Dehydro-3-deoxy-D-galactonate <=> ADP + 2-Dehydro-3-deoxy-6-phospho-D-galactonate (R03387, EC 2.7.1.58). Catalysed by 2-dehydro-3-deoxygalactonokinase: CO731_00807, CO731_04164.
(3) 2-Dehydro-3-deoxy-6-phospho-D-galactonate <=> D-Glyceraldehyde 3-phosphate. 2-Dehydro-3-deoxy-6-phospho-D-galactonate <=> Pyruvate + D-Glyceraldehyde 3-phosphate (R01064, EC 4.1.2.21). Catalysed by 2-dehydro-3-deoxyphosphogalactonate aldolase: dgoA_1 (CO731_00806), dgoA_2 (CO731_04165).
(4) D-Glyceraldehyde 3-phosphate <=> 3-Phospho-D-glyceroyl phosphate. Reaction R01061 (gap), as in step 6 of module M00001.
(5) 3-Phospho-D-glyceroyl phosphate <=> 3-Phospho-D-glycerate. Reaction R01512 (pgk), as in step 7 of module M00001.

Glycogen biosynthesis, glucose-1P => glycogen/starch (module M00854, complete in this genome)
(1) D-Glucose 1-phosphate <=> UDP-glucose. UTP + D-Glucose 1-phosphate <=> Diphosphate + UDP-glucose (R00289, EC 2.7.7.9). Catalysed by UTP--glucose-1-phosphate uridylyltransferase: gtaB_1 (CO731_02142), gtaB_2 (CO731_02311).
(2) UDP-glucose <=> Amylose. UDP-glucose + Amylose <=> UDP + Amylose (R00292, EC 2.4.1.11). Catalysed by glycogen synthase: CO731_03732.
(3) From the substrate of step 1: D-Glucose 1-phosphate <=> ADP-glucose. ATP + D-Glucose 1-phosphate <=> Diphosphate + ADP-glucose (R00948, EC 2.7.7.27). Catalysed by glucose-1-phosphate adenylyltransferase: glgC (CO731_04476).
(4) ADP-glucose <=> Amylose. ADP-glucose + Amylose <=> ADP + Amylose (R02421, EC 2.4.1.21). Catalysed by starch synthase: glgA1 (CO731_04475).
(5) Amylose <=> Starch (R02110, EC 2.4.1.18). Catalysed by 1,4-alpha-glucan branching enzyme: glgB (CO731_04477).

Molybdenum cofactor biosynthesis, GTP => molybdenum cofactor (module M00880, complete in this genome)
(1) GTP <=> (8S)-3',8-Cyclo-7,8-dihydroguanosine 5'-triphosphate. GTP + S-Adenosyl-L-methionine + Reduced acceptor <=> (8S)-3',8-Cyclo-7,8-dihydroguanosine 5'-triphosphate + 5'-Deoxyadenosine + L-Methionine + Acceptor (R09394, EC 4.1.99.22). Catalysed by GTP 3',8-cyclase: moaA (CO731_03247).
(2) (8S)-3',8-Cyclo-7,8-dihydroguanosine 5'-triphosphate <=> Precursor Z. (8S)-3',8-Cyclo-7,8-dihydroguanosine 5'-triphosphate + H2O <=> Precursor Z + Diphosphate (R11372, EC 4.6.1.17). Catalysed by cyclic pyranopterin monophosphate synthase: moaC (CO731_03362).
(3) Precursor Z <=> Molybdopterin. Precursor Z + 2 Thiocarboxy-[sulfur-carrier protein] <=> Molybdopterin + 2 Sulfur-carrier protein (R09395, EC 2.8.1.12). Catalysed by molybdopterin synthase catalytic subunit: moaE (CO731_04182).
(4) Molybdopterin <=> Adenylated molybdopterin. ATP + Molybdopterin <=> Diphosphate + Adenylated molybdopterin (R09726, EC 2.7.7.75). Catalysed by molybdopterin adenylyltransferase: moaB (CO731_04608).
(5) Adenylated molybdopterin <=> Molybdoenzyme molybdenum cofactor. Adenylated molybdopterin + Molybdate <=> Molybdoenzyme molybdenum cofactor + AMP + H2O (R09735, EC 2.10.1.1). Catalysed by molybdopterin molybdotransferase: moeA_1 (CO731_03150), moeA_2 (CO731_03361).

Adenine ribonucleotide biosynthesis, IMP => ADP,ATP (module M00049, complete in this genome)
(1) IMP <=> N6-(1,2-Dicarboxyethyl)-AMP. GTP + IMP + L-Aspartate <=> GDP + Orthophosphate + N6-(1,2-Dicarboxyethyl)-AMP (R01135, EC 6.3.4.4). Catalysed by adenylosuccinate synthase: purA (CO731_01343).
(2) N6-(1,2-Dicarboxyethyl)-AMP <=> AMP. N6-(1,2-Dicarboxyethyl)-AMP <=> Fumarate + AMP (R01083, EC 4.3.2.2). Catalysed by adenylosuccinate lyase: purB.
(3) AMP <=> ADP. ATP + AMP <=> 2 ADP (R00127, EC 2.7.4.3). Catalysed by adenylate kinase: adk (CO731_03556).
(4) ADP <=> ATP. ATP + NDP <=> ADP + Nucleoside triphosphate (R00331, EC 2.7.4.6). Catalysed by nucleoside-diphosphate kinase: ndk.

C1-unit interconversion, prokaryotes (module M00140, complete in this genome)
(1) Tetrahydrofolate <=> 5,10-Methylenetetrahydrofolate. 5,10-Methylenetetrahydrofolate + Glycine + H2O <=> Tetrahydrofolate + L-Serine (R00945, EC 2.1.2.1). Catalysed by glycine hydroxymethyltransferase: glyA1_1 (CO731_03971), glyA1_2 (CO731_04026), glyA1_3 (CO731_05441).
(2) 5,10-Methylenetetrahydrofolate <=> 5,10-Methenyltetrahydrofolate. 5,10-Methylenetetrahydrofolate + NADP+ <=> 5,10-Methenyltetrahydrofolate + NADPH (R01220, EC 1.5.1.5). Catalysed by methylenetetrahydrofolate dehydrogenase (NADP+) / methenyltetrahydrofolate cyclohydrolase: folD_1 (CO731_01934), folD_2 (CO731_04744), folD_3 (CO731_04810), folD_4 (CO731_04994).
(3) 5,10-Methenyltetrahydrofolate <=> 10-Formyltetrahydrofolate. 5,10-Methenyltetrahydrofolate + H2O <=> 10-Formyltetrahydrofolate + H+ (R01655, EC 3.5.4.9). Catalysed by methylenetetrahydrofolate dehydrogenase (NADP+) / methenyltetrahydrofolate cyclohydrolase: folD_1, folD_2, folD_3, folD_4.
(4) 10-Formyltetrahydrofolate <=> Tetrahydrofolate. Tetrahydrofolate + Formate + ATP <=> ADP + Orthophosphate + 10-Formyltetrahydrofolate (R00943, EC 6.3.4.3). Catalysed by formate--tetrahydrofolate ligase: fhs_1 (CO731_01933), fhs_2 (CO731_02363), fhs_3 (CO731_04995).

Entner-Doudoroff pathway, glucose-6P => glyceraldehyde-3P + pyruvate (module M00008, complete in this genome)
(1) beta-D-Glucose 6-phosphate <=> D-Glucono-1,5-lactone 6-phosphate. Reaction R02736 (zwf), as in step 1 of module M00004.
(2) D-Glucono-1,5-lactone 6-phosphate <=> 6-Phospho-D-gluconate. Reaction R02035 (pgl), as in step 2 of module M00004.
(3) 6-Phospho-D-gluconate <=> 2-Dehydro-3-deoxy-6-phospho-D-gluconate. 6-Phospho-D-gluconate <=> 2-Dehydro-3-deoxy-6-phospho-D-gluconate + H2O (R02036, EC 4.2.1.12). Catalysed by phosphogluconate dehydratase: edd (CO731_04803).
(4) 2-Dehydro-3-deoxy-6-phospho-D-gluconate <=> D-Glyceraldehyde 3-phosphate + Pyruvate (R05605, EC 4.1.2.14). Catalysed by 2-dehydro-3-deoxyphosphogluconate aldolase / (4S)-4-hydroxy-2-oxoglutarate aldolase: eda (CO731_02160).

Glycine cleavage system (module M00621, complete in this genome)
(1) Glycine + Lipoylprotein <=> [Protein]-S8-aminomethyldihydrolipoyllysine + CO2 (R03425, EC 1.4.4.2). Catalysed by glycine cleavage system P protein (glycine dehydrogenase): gcvP (CO731_03666).
(2) [Protein]-S8-aminomethyldihydrolipoyllysine + Tetrahydrofolate <=> Dihydrolipoylprotein + 5,10-Methylenetetrahydrofolate + Ammonia (R04125, EC 2.1.2.10). Catalysed by glycine cleavage system T protein (aminomethyltransferase): gcvT_2 (CO731_01159), gcvT_3 (CO731_01931), gcvT_12 (CO731_03664), gcvT_13 (CO731_04030), gcvT_14 (CO731_04521).
(3) Dihydrolipoylprotein <=> Lipoylprotein. Dihydrolipoylprotein + NAD+ <=> Lipoylprotein + NADH + H+ (R03815, EC 1.8.1.4). Catalysed by dihydrolipoyl dehydrogenase: lpd3, lpdV, lpd_2.
(4) From the substrate of step 2: Glycine + Tetrahydrofolate <=> Ammonia + 5,10-Methylenetetrahydrofolate. Glycine + Tetrahydrofolate + NAD+ <=> 5,10-Methylenetetrahydrofolate + Ammonia + CO2 + NADH + H+ (R01221, EC 1.4.1.27). Catalysed by glycine cleavage system P protein (glycine dehydrogenase): gcvP; dihydrolipoyl dehydrogenase: lpd3, lpdV, lpd_2; glycine cleavage system T protein (aminomethyltransferase): gcvT_2, gcvT_3, gcvT_12, gcvT_13, gcvT_14; glycine cleavage system H protein: gcvH (CO731_03665).

Catechol ortho-cleavage, catechol => 3-oxoadipate (module M00568, complete in this genome)
(1) Catechol <=> cis,cis-Muconate. Catechol + Oxygen <=> cis,cis-Muconate (R00817, EC 1.13.11.1). Catalysed by catechol 1,2-dioxygenase: catA2 (CO731_00670).
(2) cis,cis-Muconate <=> (S)-5-Oxo-2,5-dihydrofuran-2-acetate (R06989, EC 5.5.1.1). Catalysed by muconate cycloisomerase: catB_1 (CO731_00672), catB_2 (CO731_02650), catB_3 (CO731_05395).
(3) (S)-5-Oxo-2,5-dihydrofuran-2-acetate <=> 2-Oxo-2,3-dihydrofuran-5-acetate (R06990, EC 5.3.3.4). Catalysed by muconolactone D-isomerase: catC (CO731_00671).
(4) 2-Oxo-2,3-dihydrofuran-5-acetate <=> 3-Oxoadipate. 2-Oxo-2,3-dihydrofuran-5-acetate + H2O <=> 3-Oxoadipate (R02991, EC 3.1.1.24). Catalysed by 3-oxoadipate enol-lactonase: catD_1 (CO731_00571), catD_2 (CO731_00659).

Leucine biosynthesis, 2-oxoisovalerate => 2-oxoisocaproate (module M00432, complete in this genome)
(1) 3-Methyl-2-oxobutanoic acid + Acetyl-CoA <=> alpha-Isopropylmalate. alpha-Isopropylmalate + CoA <=> Acetyl-CoA + 3-Methyl-2-oxobutanoic acid + H2O (R01213, EC 2.3.3.13). Catalysed by 2-isopropylmalate synthase: leuA_1 (CO731_02338), leuA_2 (CO731_04239).
(2) alpha-Isopropylmalate => (2R,3S)-3-Isopropylmalate. alpha-Isopropylmalate <=> 2-Isopropylmaleate + H2O (R03968, EC 4.2.1.33). Catalysed by 3-isopropylmalate/(R)-2-methylmalate dehydratase large subunit: leuC (CO731_01103); 3-isopropylmalate/(R)-2-methylmalate dehydratase small subunit: leuD (CO731_00984). Then: (2R,3S)-3-Isopropylmalate <=> 2-Isopropylmaleate + H2O (R04001, EC 4.2.1.33). Catalysed by 3-isopropylmalate/(R)-2-methylmalate dehydratase large subunit: leuC; 3-isopropylmalate/(R)-2-methylmalate dehydratase small subunit: leuD.
